140.38 (emmamglass/ProbioticsAndWomensHealth): Vitamin B6 metabolism
Organism: Borrelia hermsii
4 reactions and 2 genes.
The model file names no subsystems; reactions are grouped by the subsystem or pathway that their identifiers have in BiGG, VMH, KEGG or MetaCyc, so a group may be only a fragment of its pathway.
Identifiers like bhr:BH0768 are KEGG genes, often of other species, which seem to stand in for this genome's matching genes.

- Pyridoxal + ATP <-> Pyridoxal phosphate + ADP + H+ in the cytosol. Rxnbwi-11.D (EC 2.7.1.35), encoded by bhr:BH0768.
- Pyridoxol + ATP <-> Pyridoxine phosphate + ADP + H+ in the cytosol. 2.7.1.35 (Plastidal) (EC 2.7.1.-), encoded by bhr:BH0768.
- PM + ATP <-> Pyridoxamine phosphate + ADP + H+ in the cytosol. 2.7.1.35 (Plastidal), encoded by bhr:BH0768.
- 3-Amino-2-oxopropyl phosphate + 1-deoxy-D-xylulose5-phosphate -> Phosphate + 2 H2O + H+ + Pyridoxine phosphate in the cytosol. pyridoxine 5'-phosphate synthase (EC 2.6.99.2), encoded by dsf:UWK_02766.